One subsystem of AGORA2 Streptococcus agalactiae GB00092, a genome-scale metabolic model of Streptococcus agalactiae GB00092, version 2.01: 4 reactions and 10 genes.

- 3,4-Dihydroxymandelaldehyde + H+ + NADH ⇌ 3,4-Dihydroxyphenylethyleneglycol + NAD+ in the cytosol. 3, 4-Dihydroxyphenylethyleneglycol:NAD+ Oxidoreductase (EC 1.1.1.1), encoded by SAG0309_RS112560 or SAG0309_RS118485 or SAG0309_RS112555 or QOR44_RS07990. Rhea 31150; KEGG R04880; MetaNetX MNXR94833.
- Maleylpyruvate ⇌ 3-Fumarylpyruvate in the cytosol. 3-Maleylpyruvate cis-trans-isomerase, encoded by WP_000933071.1.
- ATP + H+ + Protein tyrosine ⇌ Protein Tyrosine Phosphate + ADP in the cytosol. ATP:[protein]-L-tyrosine O-phosphotransferase (receptor-type), encoded by WP_001215128.1 or WP_001061853.1 or WP_000002567.1.
- 2-Oxoglutarate + L-tyrosine ⇌ 3-(4-hydroxyphenyl)pyruvate + L-glutamate in the cytosol. Tyrosine Transaminase (EC 2.6.1.1, 2.6.1.5, 2.6.1.57, 2.6.1.9), encoded by 1154900.3.158_21.peg or 1154900.3.1944_18.peg. KEGG R00734; MetaNetX MNXR105000.

Subsystem: Tyrosine metabolism